Enterobacter-Hormaechei (paromita98/RECONSTRUCTION-OF-GENOME-SCALE-METABOLIC-MODEL): guanosine deoxyribonucleotides de novo biosynthesis II
Organism: Enterobacter hormaechei
21 reactions and 6 genes.

- ATP + 2'-Deoxy-5-hydroxymethylcytidine-5'-diphosphate <-> ADP + 2'-Deoxy-5-hydroxymethylcytidine-5'-triphosphate in the cytosol. ATP:2'-deoxy-5-hydroxymethylcytidine-5'-diphosphate phosphotransferase (EC 2.7.4.6), encoded by NZ_CP035385_1_3458865_3458437.
- ATP + UDP <-> ADP + UTP in the cytosol. ATP:UDP phosphotransferase (EC 2.7.4.6), encoded by NZ_CP035385_1_3458865_3458437.
- H+ + Formate + UTP -> H2O + CO2 + dUTP in the cytosol. Anaerobic Uridine desoxribonucleotide-triphosphate reductase (EC 1.1.98.6), encoded by NZ_CP035385_1_502678_500573.
- ATP + dUDP <-> ADP + dUTP in the cytosol. ATP:dUDP phosphotransferase (EC 2.7.4.6), encoded by NZ_CP035385_1_3458865_3458437.
- ATP + GDP <-> ADP + GTP in the cytosol. ATP:GDP phosphotransferase (EC 2.7.4.6), encoded by NZ_CP035385_1_3458865_3458437.
- ATP + NDP <-> ADP + NTP in the cytosol. ATP:nucleoside-diphosphate phosphotransferase (EC 2.7.4.6), encoded by NZ_CP035385_1_3458865_3458437.
- ATP + CDP <-> ADP + CTP in the cytosol. ATP:CDP phosphotransferase (EC 2.7.4.6), encoded by NZ_CP035385_1_3458865_3458437.
- H+ + Formate + CTP -> H2O + CO2 + dCTP in the cytosol. Anaerobic Cytosine desoxribonucleotide-triphosphate reductase (EC 1.1.98.6), encoded by NZ_CP035385_1_502678_500573.
- ATP + dCDP <-> ADP + dCTP in the cytosol. ATP:dCDP phosphotransferase (EC 2.7.4.6), encoded by NZ_CP035385_1_3458865_3458437.
- ATP + IDP <-> ADP + ITP in the cytosol. ATP:IDP phosphotransferase (EC 2.7.4.6), encoded by NZ_CP035385_1_3458865_3458437.
- ATP + dTDP <-> ADP + TTP in the cytosol. ATP:dTDP phosphotransferase (EC 2.7.4.6), encoded by NZ_CP035385_1_3458865_3458437.
- ATP + dIDP <-> ADP + dITP in the cytosol. ATP:dIDP phosphotransferase (EC 2.7.4.6), encoded by NZ_CP035385_1_3458865_3458437.
- H+ + ATP + Formate -> H2O + CO2 + dATP in the cytosol. Anaerobic Adenosine desoxribonucleotide-triphosphate reductase (EC 1.1.98.6), encoded by NZ_CP035385_1_502678_500573.
- ATP + dADP <-> ADP + dATP in the cytosol. ATP:dADP phosphotransferase (EC 2.7.4.6), encoded by NZ_CP035385_1_3458865_3458437.
- H+ + Formate + GTP -> H2O + CO2 + dGTP in the cytosol. Anaerobic Guanine desoxribonucleotide-triphosphate reductase (EC 1.1.98.6), encoded by NZ_CP035385_1_502678_500573.
- ATP + dGDP <-> ADP + dGTP in the cytosol. ATP:dGDP phosphotransferase (EC 2.7.4.6), encoded by NZ_CP035385_1_3458865_3458437.
- ADP + trdrd -> H2O + dADP + trdox in the cytosol. 2'-Deoxyadenosine 5'-diphosphate:oxidized-thioredoxin 2'-oxidoreductase (EC 1.17.4.1), encoded by (NZ_CP035385_1_3245568_3247850 or NZ_CP035385_1_3621287_3623428) and (NZ_CP035385_1_3247962_3249089 or NZ_CP035385_1_3623441_3624397).
- H2O + trdox + 2'-Deoxyribonucleoside diphosphate <-> trdrd + Ribonucleoside diphosphate in the cytosol. 2'-Deoxyribonucleoside diphosphate:oxidized-thioredoxin 2'-oxidoreductase (EC 1.17.4.1), encoded by (NZ_CP035385_1_3245568_3247850 or NZ_CP035385_1_3621287_3623428) and (NZ_CP035385_1_3247962_3249089 or NZ_CP035385_1_3623441_3624397).
- GDP + trdrd -> H2O + dGDP + trdox in the cytosol. 2'-Deoxyguanosine 5'-diphosphate:oxidized-thioredoxin 2'-oxidoreductase (EC 1.17.4.1), encoded by (NZ_CP035385_1_3245568_3247850 or NZ_CP035385_1_3621287_3623428) and (NZ_CP035385_1_3247962_3249089 or NZ_CP035385_1_3623441_3624397).
- UDP + trdrd -> H2O + dUDP + trdox in the cytosol. 2'-Deoxyuridine 5'-diphosphate:oxidized-thioredoxin 2'-oxidoreductase (EC 1.17.4.1), encoded by (NZ_CP035385_1_3245568_3247850 or NZ_CP035385_1_3621287_3623428) and (NZ_CP035385_1_3247962_3249089 or NZ_CP035385_1_3623441_3624397).
- CDP + trdrd -> H2O + dCDP + trdox in the cytosol. 2'-Deoxycytidine diphosphate:oxidized-thioredoxin 2'-oxidoreductase (EC 1.17.4.1), encoded by (NZ_CP035385_1_3245568_3247850 or NZ_CP035385_1_3621287_3623428) and (NZ_CP035385_1_3247962_3249089 or NZ_CP035385_1_3623441_3624397).